AGORA 1.03 Bacillus altitudinis 41KF2b: genome-scale metabolic model of Bacillus altitudinis 41KF2b
AGORA reconstructs the metabolism of human gut microbes semi-automatically (Magnusdottir et al. 2017, PMID 27893703).

The model has 1603 reactions, 1314 metabolites and 968 genes. Metabolites by compartment: cytosol 1143, extracellular space 171.

Subsystems (reactions, genes):
- Transport, extracellular: 200, 187
- Exchange/demand reaction: 182, 107
- Glycerophospholipid metabolism: 161, 24
- Fatty acid synthesis: 154, 19
- Cell wall biosynthesis: 84, 39
- Nucleotide interconversion: 60, 35
- Valine, leucine, and isoleucine metabolism: 43, 32
- Arginine and proline metabolism: 38, 35
- Glycolysis/gluconeogenesis: 34, 48
- Methionine and cysteine metabolism: 33, 28
- Folate metabolism: 26, 21
- Glycine, serine, alanine, and threonine metabolism: 25, 31
- Pentose phosphate pathway: 25, 25
- Pyrimidine synthesis: 24, 15
- Citric acid cycle: 20, 18
- Pyruvate metabolism: 18, 26
- Aminosugar metabolism: 18, 18
- Peptide metabolism: 18, 4
- NAD metabolism: 18, 17
- Terpenoid backbone biosynthesis: 18, 11
- Reactions with no subsystem: 17, 25
- Ubiquinone and other terpenoid-quinone biosynthesis: 16, 7
- Histidine metabolism: 15, 18
- Propanoate metabolism: 14, 18
- Pyrimidine catabolism: 14, 9
- Fructose and mannose metabolism: 14, 20
- Butanoate metabolism: 13, 21
- Lysine metabolism: 13, 8
- CoA synthesis: 12, 12
- Pentose and glucuronate interconversions: 12, 16
- Vitamin B12 metabolism: 12, 5
- Starch and sucrose metabolism: 12, 9
- Vitamin B2 metabolism: 12, 16
- Glyoxylate and dicarboxylate metabolism: 12, 13
- Vitamin B6 metabolism: 11, 12
- Glutamate metabolism: 11, 16
- Purine synthesis: 11, 13
- Alanine and aspartate metabolism: 11, 17
- Thiamine metabolism: 11, 18
- Phenylalanine metabolism: 11, 13
- Purine catabolism: 10, 12
- Galactose metabolism: 10, 14
- Heme synthesis: 10, 11
- Tryptophan metabolism: 9, 12
- Fatty acid oxidation: 8, 7
- Urea cycle: 8, 11
- Plant polysaccharide degradation: 7, 4
- Unassigned: 6, 10
- Glutathione metabolism: 5, 6
- Biotin metabolism: 5, 7
- Naphthalene degradation: 5, 4
- Tyrosine metabolism: 4, 10
- beta-Alanine metabolism: 4, 7
- Nucleotide salvage pathway: 4, 4
- Oxidative phosphorylation: 4, 9
- Cholesterol metabolism: 4, 5
- Nitrogen metabolism: 4, 6
- Sulfur metabolism: 4, 10
- Tetrahydrobiopterin metabolism: 3, 8
- Lipopolysaccharide biosynthesis: 3, 3
- Inositol phosphate metabolism: 3, 1
- ROS detoxification: 3, 10
- Polycyclic aromatic hydrocarbon degradation: 2, 1
- Aminobenzoate degradation: 2, 3
- Methane metabolism: 2, 3
- Nucleotide sugar metabolism: 2, 2
- tRNA Charging: 2, 2
- Miscellaneous: 2, 5
- Squalene and cholesterol synthesis: 2, 3
- Others: 2, 5
- Benzoate degradation: 1, 1
- Ascorbate and aldarate metabolism: 1, 1
- Taurine and hypotaurine metabolism: 1, 2
- O-Glycan degradation: 1, 2
- Vitamin A metabolism: 1, 4
- Lipoate metabolism: 1, 3
- Carbon fixation in photosynthetic organisms: 1, 1
- Biosynthesis of siderophore group nonribosomal peptides: 1, 1
- Selenoamino acid metabolism: 1, 1
- CoA catabolism: 1, 1
- Bile acid synthesis: 1, 4

Biomass reaction biomass142: 0.0079397 10-Formyltetrahydrofolate + 0.0079397 2-Demethylmenaquinone 8 + 0.0079397 5-Methyltetrahydrofolate + 0.0079397 acyl carrier protein + 0.0018061 Peptidoglycan polymer (n subunits) + 0.0079397 Adenosylcobalamin + 0.0018061 Anteisoheptadecanoyllipoteichoic acid (n=24), linked, unsubstituted + 0.0018061 Anteisoheptadecanoyllipoteichoic acid (n=24), linked, N-acetyl-D-glucosamine + 0.0018061 Anteisoheptadecanoyllipoteichoic acid (n=24), linked, D-alanine substituted + 0.0018061 Anteisoheptadecanoyllipoteichoic acid (n=24), linked, glucose substituted + 0.26756 L-alanine + 0.0079397 S-Adenosyl-L-methionine + 0.1934 L-argininium(1+) + 0.14833 L-asparagine + 0.14833 L-aspartate(1-) + 41.2914 ATP + 0.0079397 calcium(2+) + 0.0079397 Chloride + 0.0085871 cardiolipin (tetraoctadecanoyl, n-C18:0) + 0.0085871 cardiolipin (14-methyl-hexadecanoyl, anteiso-C17) + 0.0085871 cardiolipin (15-methyl-hexadecanoyl, iso-C17) + 0.0079397 Coenzyme A + 0.0079397 Co2+ + 0.026124 CTP + 0.0079397 Cu2+ + 0.056954 L-cysteine + 0.015786 dATP + 0.01109 dCTP + 0.01109 dGTP + DNA replication + 0.015786 dTTP + 0.0079397 Flavin adenine dinucleotide oxidized + 0.0079397 Fe2+ + 0.0079397 Fe3+ + 0.26101 L-glutamine + 0.26101 L-glutamate(1-) + 0.40933 Glycine + 0.0018061 glycerol teichoic acid (n=45), linked, unsubstituted + 0.0018061 glycerol teichoic acid (n=45), linked, D-ala substituted + 0.0018061 glycerol teichoic acid (n=45), linked, glucose substituted + 0.0079397 Reduced glutathione + 0.042403 GTP + 41.257 proton + 0.081948 L-histidine + 0.0018061 Isoheptadecanoyllipoteichoic acid (n=24), linked, unsubstituted + 0.0018061 Isoheptadecanoyllipoteichoic acid (n=24), linked, N-acetyl-D-glucosamine + 0.0018061 Isoheptadecanoyllipoteichoic acid (n=24), linked, D-alanine substituted + 0.0018061 Isoheptadecanoyllipoteichoic acid (n=24), linked, glucose substituted + 0.27043 L-isoleucine + 0.0079397 potassium + 0.34746 L-leucine + 0.3237 L-lysinium(1+) + 0.1135 L-methionine + 0.0079397 magnesium + 0.0079397 Mn2+ + 0.0079397 Menaquinone 8 + 0.0079397 Nicotinamide adenine dinucleotide + 0.0079397 Nicotinamide adenine dinucleotide phosphate + 0.0085871 phosphatidylethanolamine (dioctadecanoyl, n-C18:0) + 0.0085871 Phosphatidylethanolamine (14-methyl-hexadecanoyl, anteiso-C17) + 0.0085871 Phosphatidylethanolamine (15-methyl-hexadecanoyl, iso-C17) + 0.0085871 Phosphatidylglycerol (dioctadecanoyl, n-C18:0) + 0.0085871 Phosphatidylglycerol (14-methyl-hexadecanoyl, anteiso-C17) + 0.0085871 Phosphatidylglycerol (15-methyl-hexadecanoyl, iso-C17) + 0.17619 L-phenylalanine + 0.0079397 Protoheme + 0.16103 L-proline + Protein biosynthesis + 0.0079397 Putrescine + 0.0079397 Pyridoxal 5-phosphate + 0.0079397 Ubiquinone-8 + 0.0079397 Riboflavin + RNA transcription + 0.21675 L-serine + 0.0079397 Siroheme + 0.0079397 sulfate + 0.0079397 Spermidine + 0.0018061 Stearoyllipoteichoic acid (n=24), linked, unsubstituted + 0.0018061 Stearoyllipoteichoic acid (n=24), linked, N-acetyl-D-glucosamine + 0.0018061 Stearoyllipoteichoic acid (n=24), linked, D-alanine substituted + 0.0018061 Stearoyllipoteichoic acid (n=24), linked, glucose substituted + 0.0018061 minor teichoic acid (acetylgalactosamine glucose phosphate, n=30) + 0.0079397 5,6,7,8-Tetrahydrofolate + 0.0079397 Thiamine diphosphate + 0.18684 L-threonine + 0.054496 L-tryptophan + 0.11104 L-tyrosine + 0.0018061 Undecaprenyl diphosphate + 0.028225 UTP + 0.30772 L-valine + 0.0079397 Zinc => 0.0072242 Peptidoglycan polymer (n-1 subunits) + 41.257 ADP + 0.0079397 apoprotein + Produced biomass + 0.0079397 Cobinamide + 0.0079397 5,6-Dimethylbenzimidazole + 45.354 Water + 41.2491 hydrogenphosphate + 0.1849 Diphosphate